Generated by homology with MetaCyc database (JunGeng/Microbiota-D3): TCA cycle I (prokaryotic)
Organism: Bacteroides thetaiotaomicron
5 reactions and 6 genes.

reaction | equation | compartment | EC | gene rule | PMID
fumarase;fumarate hydratase;fumarase C;fumarase A;fumarase B | (S)-malate <-> fumarate + H2O | system | 4.2.1.2 | NP_811169.1 | -
succinyl-CoA synthetase (ADP-forming);succinate-CoA ligase;Succinyl-CoA ligase;succinyl-CoA ligase | ATP + CoA + succinate <-> ADP + phosphate + succinyl-CoA | system | 6.2.1.5 | NP_809700.1 or NP_809701.1 | -
malate dehydrogenase;malate dehydrogenase (NAD-linked);malate dehydrogenase (NAD) | (S)-malate + NAD+ <-> NADH + oxaloacetate + H+ | system | 1.1.1.37 | NP_812822.1 | -
citrate synthase | acetyl-CoA + oxaloacetate + H2O -> citrate + CoA + H+ | system | 2.3.3.16, 2.3.3.1 | NP_810983.2 | -
citrate hydro-lyase;citrate dehydratase;citrate hydro-lyase (cis-aconitate-forming);aconitase;aconitate hydratase;Cytoplasmic aconitate hydratase | citrate <-> cis-aconitate + H2O | system | - | NP_810985.1 | -